One subsystem of Oscillatoria-nigro-viridis (paromita98/RECONSTRUCTION-OF-GENOME-SCALE-METABOLIC-MODEL), a genome-scale metabolic model of an organism or community that the file does not name: 21 reactions and 2 genes.

1. Ethanol:NAD+ oxidoreductase, EC 1.1.1.1
   NAD + Ethanol <=> H+ + NADH + Acetaldehyde  (cytosol)
   Genes: NC_019729_1_6436876_6439458

2. Glycerol:NAD+ oxidoreductase, EC 1.1.1.1
   NAD + Glycerol <=> H+ + NADH + D-Glyceraldehyde  (cytosol)
   Genes: NC_019729_1_6436876_6439458

3. L-Leucine:2-oxoglutarate aminotransferase, EC 2.6.1.42
   2-Oxoglutarate + L-Leucine <=> L-Glutamate + 4MOP  (cytosol)
   Genes: NC_019729_1_4622388_4621483

4. L-Valine:2-oxoglutarate aminotransferase, EC 2.6.1.42
   2-Oxoglutarate + L-Valine <=> L-Glutamate + 3-Methyl-2-oxobutanoate  (cytosol)
   Genes: NC_019729_1_4622388_4621483

5. L-Isoleucine:2-oxoglutarate aminotransferase, EC 2.6.1.42
   2-Oxoglutarate + L-Isoleucine <=> L-Glutamate + 3MOP  (cytosol)
   Genes: NC_019729_1_4622388_4621483

6. (3S)-3-Methyl-2-oxopentanoate carboxy-lyase, EC 4.1.1.72
   H+ + 3MOP => CO2 + 2-Methylbutanal  (cytosol)

7. Retinol:NAD+ oxidoreductase, EC 1.1.1.1
   NAD + Retinol <=> H+ + NADH + Retinal  (cytosol)
   Genes: NC_019729_1_6436876_6439458

8. Propane-1,3-diol:NAD+ 1-oxidoreductase, EC 1.1.1.1
   H+ + NADH + Propanal <=> NAD + Optal  (cytosol)
   Genes: NC_019729_1_6436876_6439458

9. Phenylethylalcohol:NAD+ oxidoreductase, EC 1.1.1.1
   NAD + 2-phenylethanol <=> H+ + NADH + alpha-Tolualdehyde  (cytosol)
   Genes: NC_019729_1_6436876_6439458

10. 4-Hydroxyphenylethanol:NAD+ oxidoreductase, EC 1.1.1.1
   NAD + Tyrosol <=> H+ + NADH + 4-Hydroxyphenylacetaldehyde  (cytosol)
   Genes: NC_019729_1_6436876_6439458

11. rxn03282, EC 1.1.1.1
   NAD + 5beta-Cholestane-3alpha,7alpha,26-triol <=> H+ + NADH + 3alpha,7alpha-Dihydroxy-5beta-cholestan-26-al  (cytosol)
   Genes: NC_019729_1_6436876_6439458

12. 3,4-Dihydroxyphenylethyleneglycol:NAD+ oxidoreductase, EC 1.1.1.1
   NAD + 3,4-Dihydroxyphenylethyleneglycol <=> H+ + NADH + 3,4-Dihydroxymandelaldehyde  (cytosol)
   Genes: NC_019729_1_6436876_6439458

13. 3-Methylbutanol:NAD(P) oxidoreductase, EC 1.1.1.1
   NAD + Isoamyl alcohol <=> H+ + NADH + 3-Methylbutanal  (cytosol)
   Genes: NC_019729_1_6436876_6439458

14. 1-hydroxymethylnaphthalene:NAD+ oxidoreductase, EC 1.1.1.1
   NAD + 1-Naphthalenemethanol <=> H+ + NADH + 1-Naphthaldehyde  (cytosol)
   Genes: NC_019729_1_6436876_6439458

15. (2-naphthyl)methanol:NAD+ oxidoreductase, EC 1.1.1.1
   NAD + (2-Naphthyl)methanol <=> H+ + NADH + 2-Naphthaldehyde  (cytosol)
   Genes: NC_019729_1_6436876_6439458

16. Trichloroethanol:NAD+ oxidoreductase, EC 1.1.1.1
   H+ + NADH + Chloral hydrate => H2O + NAD + Trichloroethanol  (cytosol)
   Genes: NC_019729_1_6436876_6439458

17. alcophosphamide:NAD+ oxidoreductase, EC 1.1.1.1
   H+ + NADH + Aldophosphamide <=> NAD + Alcophosphamide  (cytosol)
   Genes: NC_019729_1_6436876_6439458

18. 2-phenyl-1,3-propanediol monocarbamate:NAD+ oxidoreductase, EC 1.1.1.1
   NAD + 2-Phenyl-1,3-propanediol monocarbamate <=> H+ + NADH + 3-Carbamoyl-2-phenylpropionaldehyde  (cytosol)
   Genes: NC_019729_1_6436876_6439458

19. 4-hydroxy-5-phenyltetrahydro-1,3-oxazin-2-one:NAD+ oxidoreductase, EC 1.1.1.1
   NAD + 4-Hydroxy-5-phenyltetrahydro-1,3-oxazin-2-one <=> H+ + NADH + 5-Phenyl-1,3-oxazinane-2,4-dione  (cytosol)
   Genes: NC_019729_1_6436876_6439458

20. trans-3-Chloro-2-propene-1-ol:NAD+ oxidoreductase, EC 1.1.1.1
   NAD + trans-3-Chloro-2-propene-1-ol <=> H+ + NADH + 3-Chloroallyl aldehyde  (cytosol)
   Genes: NC_019729_1_6436876_6439458

21. cis-3-Chloro-2-propene-1-ol:NAD+ oxidoreductase, EC 1.1.1.1
   NAD + cis-3-Chloro-2-propene-1-ol <=> H+ + NADH + cis-3-Chloroallyl aldehyde  (cytosol)
   Genes: NC_019729_1_6436876_6439458

Subsystem: L-leucine degradation III